Sulfur metabolism in Escherichia coli KTE144
Subsystem of AGORA2 Escherichia coli KTE144, a genome-scale metabolic model of Escherichia coli KTE144, version 2.01. It holds 14 reactions and 21 genes.

reaction | equation | compartment | EC | gene rule | PMID
ACOASL: S-Alkyl-L-cysteine S-oxide alkyl-sulfenate-lyase | S-Alkyl-L-cysteine S-oxide <=> 2-aminoacrylic acid + Alkyl sulfenate | cytosol | - | A1YY_RS08040 or WP_001335856.1 | -
APSRmq: Adenosine phosphosulfate reductase (Menaquinol) | Menaquinol 8 + Phosphoadenosine phosphosulfate => 2 H+ + Menaquinone 8 + adenosine 3,5-bismonophosphate(4-) + Sulfite | cytosol | 1.8.4.8 | 1182724.3.2660_12.peg | -
SULRi: sulfite reductase (NADPH2) | 5 H+ + 3 NADPH + Sulfite => 3 H2O + Hydrogen sulfide + 3 NADP+ | cytosol | 1.8.1.2 | 1182724.3.2661_14.peg or 1182724.3.2662_15.peg | -
TSULST: Thiosulfate thiol sulfurtransferase | 2 Reduced glutathione + thiosulfate(2-) <=> Oxidized glutathione + Hydrogen sulfide + Sulfite | cytosol | - | WP_001599963.1 | -
THSFST: Thiosulfate Sulfurtransferase | hydrogen cyanide + thiosulfate(2-) <=> H+ + Sulfite + thiocyanate | cytosol | 2.8.1.1 | A1YY_RS06085 | -
H2O2OR: thiol-containing-reductant:hydroperoxide oxidoreductase | 2 Aryl thiol + Hydroperoxide <=> H2O + alcohol + Oxidized thiol-containing reductant (R-S-S-R) | cytosol | - | WP_001068682.1 | -
MESAAOR: 2-mercaptoethanesulfonate,acetoacetate:NADP+ oxidoreductase | Acetoacetate + Coenzyme M + NADP+ <=> CO2 + NADPH + 2-(2-Oxopropylthio)ethanesulfonate | cytosol | - | WP_000537432.1 | -
MPTGPH: S-Methyl-3-phospho-1-thio-D-glycerate phosphohydrolase | H2O + S-Methyl-3-phospho-1-thio-D-glycerate <=> H+ + S-Methyl-1-thio-D-glycerate + phosphate | cytosol | - | A1YY_RS06280 or WP_001551752.1 | -
SACALDACT: Sulfoacetaldehyde acetyltransferase | phosphate + Sulfoacetaldehyde => Acetyl phosphate + H+ + Sulfite | cytosol | 2.3.3.15 | A1YY_RS21610 or WP_001285909.1 | -
SADT2: Sulfate adenyltransferase | ATP + GTP + H2O + sulfate => 5-adenylyl sulfate(2-) + GDP + phosphate + Diphosphate | cytosol | 2.7.7.4 | A1YY_RS09470 and (A1YY_RS09465 or WP_000372390.1) | -
TAUDO: Taurine dioxygenase | 2-Oxoglutarate + O2 + Taurine => Aminoacetaldehyde + CO2 + H+ + Sulfite + Succinate | cytosol | 1.14.11.17 | A1YY_RS21455 | -
TFMO2: FMN-dependent monooxygenase taurine | Reduced FMN + O2 + Taurine => Aminoacetaldehyde + FMN + H2O + H+ + Sulfite | cytosol | - | A1YY_RS18455 or WP_001599640.1 | -
PAAMOR: AMP,sulfite:thioredoxin-disulfide oxidoreductase(adenosine-5-phosphosulfate-forming) | H2O + Phosphoadenosine phosphosulfate + Reduced thioredoxin => AMP + 2 H+ + phosphate + Sulfite + Oxidized thioredoxin | cytosol | 1.8.4.10 | A1YY_RS09450 and unknown gene | -
TRDRr: Thioredoxin reductase (EC 1.8.1.9) | H+ + NADPH + Oxidized thioredoxin <=> NADP+ + Reduced thioredoxin | cytosol | 1.8.1.9 | A1YY_RS18685 | -

Genes: A1YY_RS08040, WP_001335856.1, 1182724.3.2660_12.peg, WP_001068682.1, WP_000537432.1, A1YY_RS06280, WP_001551752.1, A1YY_RS09450, A1YY_RS21610, WP_001285909.1, A1YY_RS09470, A1YY_RS09465, WP_000372390.1, 1182724.3.2661_14.peg, 1182724.3.2662_15.peg, A1YY_RS21455, A1YY_RS18455, WP_001599640.1, A1YY_RS06085, A1YY_RS18685, WP_001599963.1